Cationic antimicrobial peptide (CAMP) resistance - Rheinheimera sp. F8
KEGG pathway rhei01503
Organism: Rheinheimera sp. F8 (Prokaryotes > Bacteria > other Gammaproteobacteria > Rheinheimera)
The steps and any description are KEGG's general ones. This genome's genes are matched to them by orthology.
Class: Human Diseases > Drug resistance: antimicrobial

[Interactions and regulation (reference wiring, genes placed by orthology)]
  C18G peptide activates ATY27_03880 [phoQ]/ATY27_13060 [phoQ].
  ATY27_03880 [phoQ]/ATY27_13060 [phoQ] activates ATY27_03875 [phoP]/ATY27_13065 [phoP].
  Polymyxin B (INN)/Colistin (INN) activates ATY27_16715 [parS].
  ATY27_06985 [cpxA]/ATY27_17875 [cpxA] activates ATY27_05710 [cpxR] group (ATY27_05710 [cpxR], ATY27_06990 [cpxR], ATY27_11235 [cpxR], ATY27_17870 [cpxR]).
  ATY27_05710 [cpxR] group induces expression of ATY27_09765 [amiABC], ATY27_05895 [degP]/ATY27_08805 [degP], ATY27_07340 [dsbA]/ATY27_07345 [dsbA]/ATY27_07350 [dsbA] and ATY27_07415 [PPIA]/ATY27_16325 [PPIA].
  ATY27_04645 [sapF]/ATY27_12295 [sapF] binds ATY27_04635 [sapC]/ATY27_12305 [sapC].
  ATY27_04320 [acrA] group (ATY27_04320 [acrA], ATY27_06805 [acrA], ATY27_12620 [acrA], ATY27_17515 [acrA], ATY27_18055 [acrA]) binds ATY27_04325 [acrB] group (ATY27_04325 [acrB], ATY27_06800 [acrB], ATY27_12615 [acrB], ATY27_17510 [acrB], ATY27_18060 [acrB]).
  The complex of ATY27_04320 [acrA] group + ATY27_04325 [acrB] group binds tolC.
  ATY27_01255 [lpxA] activates KDO2-lipid A.

[Genes]
  ATY27_03880: histidine kinase [K07637; EC 2.7.13.3]
  ATY27_13060: histidine kinase [K07637; EC 2.7.13.3]
  ATY27_03875: two-component system response regulator [K07660]
  ATY27_13065: two-component system response regulator [K07660]
  ATY27_16715: hypothetical protein [K18072; EC 2.7.13.3]
  ATY27_02620: sulfatase [K03760; EC 2.7.8.43]
  ATY27_04625: peptide ABC transporter substrate-binding protein [K19226]
  ATY27_12315: peptide ABC transporter substrate-binding protein [K19226]
  ATY27_04635: peptide ABC transporter permease [K19228]
  ATY27_12305: peptide ABC transporter permease [K19228]
  ATY27_04640: peptide ABC transporter ATP-binding protein [K19229]
  ATY27_12300: peptide ABC transporter ATP-binding protein [K19229]
  ATY27_04645: peptide ABC transporter ATP-binding protein [K19230]
  ATY27_12295: peptide ABC transporter ATP-binding protein [K19230]
  ATY27_06985: histidine kinase [K07640; EC 2.7.13.3]
  ATY27_17875: histidine kinase [K07640; EC 2.7.13.3]
  ATY27_05710: hypothetical protein [K07662]
  ATY27_06990: two-component system response regulator [K07662]
  ATY27_11235: hypothetical protein [K07662]
  ATY27_17870: two-component system response regulator [K07662]
  ATY27_09765: N-acetylmuramoyl-L-alanine amidase [K01448; EC 3.5.1.28]
  ATY27_05895: serine endoprotease DegQ [K04771; EC 3.4.21.107]
  ATY27_08805: serine endoprotease DegQ [K04771; EC 3.4.21.107]
  ATY27_07340: protein-disulfide isomerase [K03673; EC 1.8.4.15]
  ATY27_07345: hypothetical protein [K03673; EC 1.8.4.15]
  ATY27_07350: protein-disulfide isomerase [K03673; EC 1.8.4.15]
  ATY27_07415: peptidylprolyl isomerase [K03767; EC 5.2.1.8]
  ATY27_16325: peptidylprolyl isomerase [K03767; EC 5.2.1.8]
  ATY27_04320: RND transporter [K03585]
  ATY27_06805: hemolysin D [K03585]
  ATY27_12620: RND transporter [K03585]
  ATY27_17515: RND transporter [K03585]
  ATY27_18055: hemolysin D [K03585]
  ATY27_04325: multidrug transporter AcrB [K18138]
  ATY27_06800: multidrug transporter [K18138]
  ATY27_12615: multidrug transporter AcrB [K18138]
  ATY27_17510: acriflavine resistance protein B [K18138]
  ATY27_18060: multidrug transporter [K18138]
  tolC (ATY27_17440): outer membrane channel protein [K12340]
  ATY27_01255: acyl-[acyl-carrier-protein]--UDP-N-acetylglucosamine O-acyltransferase [K00677; EC 2.3.1.129]
